Vitamin B6 metabolism in Rothia mucilaginosa ATCC 25296
Subsystem of 553201.3 (emmamglass/ProbioticsAndWomensHealth), a genome-scale metabolic model of Rothia mucilaginosa ATCC 25296. It holds 3 reactions and 2 genes.
The model file names no subsystems; reactions are grouped by the subsystem or pathway that their identifiers have in BiGG, VMH, KEGG or MetaCyc, so a group may be only a fragment of its pathway.
Identifiers like rhj:HZY79_12550 are KEGG genes, often of other species, which seem to stand in for this genome's matching genes.

- 4-(Phosphonooxy)-threonine + NAD <=> 2-Amino-3-oxo-4-phosphonooxybutyrate + NADH + H+ in the cytosol. NAD-dependent threonine 4-phosphate dehydrogenase (EC 1.1.1.262), encoded by rhj:HZY79_12550.
- H+ + 2-Amino-3-oxo-4-phosphonooxybutyrate => 3-Amino-2-oxopropyl phosphate + CO2 in the cytosol. rxn05116, encoded by rhj:HZY79_12550.
- H2O + 4-(Phosphonooxy)-threonine => 4-Hydroxy-L-threonine + Phosphate in the cytosol. O-Phospho-4-hydroxy-L-threonine phospho-lyase (adding water) (EC 4.2.3.1), encoded by rmu:RMDY18_13070.